SRR9205838.asm1 (Gibbons-Lab/2021_microbiome_course_data): Phenylalanine, tyrosine and tryptophan biosynthesis
Organism: an organism or community that the file does not name
3 reactions and 4 genes.
The model file names no subsystems; reactions are grouped by the subsystem or pathway that their identifiers have in BiGG, VMH, KEGG or MetaCyc, so a group may be only a fragment of its pathway.

1. Anthranilate synthase 2 (ANS2), EC 4.1.3.27
   Chorismate + Ammonium -> Anthranilate + H2O + H+ + Pyruvate  (cytosol)
   Genes: k141_60_76 or k141_60_77 or (k141_60_76 and k141_60_77)

2. L-Arogenate hydro-lyase (AROH), EC 4.2.1.51, 4.2.1.91
   L-Arogenate -> CO2 + H2O + L-Phenylalanine  (cytosol)
   Genes: k141_146_14

3. Quinate dehydrogenase  NADP (QUIDHy)
   NADP+ + Quinate <-> 3-Dehydroquinate + H+ + NADPH  (cytosol)
   Genes: k141_102_19

Genes: k141_60_76, k141_60_77, k141_146_14, k141_102_19